Organism: Rattus norvegicus
Category: Metabolic

## Reactions
1. NADH + Dihydroxyacetone phosphate + Hydrogen Ion => NAD + Glycerol 3-phosphate; enzyme: Glycerol-3-phosphate dehydrogenase [NAD(+)], cytoplasmic (Gpd1l)
2. Heneicosanoyl-CoA + Glycerol 3-phosphate => Coenzyme A + LPA(21:0/0:0); enzyme: Glycerol-3-phosphate acyltransferase 2, mitochondrial (Gpat2)
3. Transport: LPA(21:0/0:0) [Mitochondrial Outer Membrane] => LPA(21:0/0:0) [Endoplasmic Reticulum Membrane]
4. Anteisopentadecanoyl-CoA + LPA(21:0/0:0) => Coenzyme A + PA(21:0/a-15:0); enzyme: 1-acylglycerol-3-phosphate O-acyltransferase 1
5. Water + PA(21:0/a-15:0) => DG(21:0/a-15:0/0:0) + Phosphate; enzyme: Lipin 2
6. DG(21:0/a-15:0/0:0) + Isododecanoyl-CoA => Coenzyme A + TG(21:0/a-15:0/i-12:0); enzyme: Diacylglycerol O-acyltransferase (Dgat1)

## Linked pathways
Glycolysis via Dihydroxyacetone phosphate

## Proteins
Glycerol-3-phosphate dehydrogenase [NAD(+)] (Gpd1l, D3ZAP9); Glycerol-3-phosphate acyltransferase 2, mitochondrial (Gpat2, D3ZI76); 1-acylglycerol-3-phosphate O-acyltransferase 1; Lipin 2; Diacylglycerol O-acyltransferase 1 (Dgat1, Q9ERM3)

## Metabolites
Anteisopentadecanoyl-CoA; Coenzyme A; DG(21:0/a-15:0/0:0); Dihydroxyacetone phosphate; Glycerol 3-phosphate; Heneicosanoyl-CoA; Hydrogen Ion; Isododecanoyl-CoA; LPA(21:0/0:0); NAD; NADH; PA(21:0/a-15:0); Phosphate; TG(21:0/a-15:0/i-12:0); Water

## Summary
A triglyceride (TG, triacylglycerol, TAG, or triacylglyceride) is an ester derived from glycerol and three fatty acids. Triglycerides are the main constituents of body fat in humans and other animals, as well as vegetable fat. They are also present in the blood to enable the bidirectional transference of adipose fat and blood glucose from the liver, and are a major component of human skin oils (Wikipedia). De novo biosynthesis of triglycerides is also known as the phosphatidic acid pathway, and it is mainly associated with the liver and adipose tissue. All membrane-localized enzymes are coloured dark green in the image. First, dihydroxyacetone phosphate (or glycerone phosphate) from glycolysis is used by the cytosolic enzyme glycerol-3-phosphate dehydrogenase [NAD(+)] to synthesize sn-glycerol 3-phosphate. Second, the mitochondrial outer membrane enzyme glycerol-3-phosphate acyltransferase esterifies an acyl-group to the sn-1 position of sn-glycerol 3-phosphate to form 1-acyl-sn-glycerol 3-phosphate (lysophosphatidic acid or LPA). The next three steps are localized to the endoplasmic reticulum membrane. The enzyme 1-acyl-sn-glycerol-3-phosphate acyltransferase converts LPA into phosphatidic acid (1,2-diacyl-sn-glycerol 3-phosphate) by esterifying an acyl-group to the sn-2 position of the glycerol backbone. Next, magnesium-dependent phosphatidate phosphatase catalyzes the conversion of phosphatidic acid into diacylglycerol. Last, the enzyme diacylglycerol O-acyltransferase synthesizes triacylglycerol from diacylglycerol and a fatty acyl-CoA.

Pathway: De Novo Triacylglycerol Biosynthesis TG(21:0/a-15:0/i-12:0) (SMP0105921, PW106962)